Cysteine and methionine metabolism in Desulfosporosinus meridiei DSM 13257
Subsystem of KBase model GCF_000231385.2, a genome-scale metabolic model of Desulfosporosinus meridiei DSM 13257. It holds 17 reactions and 33 genes.
The model file names no subsystems; reactions are grouped by the subsystem or pathway that their identifiers have in BiGG, VMH, KEGG or MetaCyc, so a group may be only a fragment of its pathway.

- Acetyl-CoA + L-Serine => CoA + O-Acetyl-L-serine in the cytosol. acetyl-CoA:L-serine O-acetyltransferase (EC 2.3.1.30), encoded by DESMER_RS01060.
- H2S + O-Acetyl-L-serine => Acetate + L-Cysteine in the cytosol. O3-acetyl-L-serine:hydrogen-sulfide 2-amino-2-carboxyethyltransferase (EC 2.5.1.47, 2.5.1.65), encoded by DESMER_RS04425 and DESMER_RS06240 and DESMER_RS15925.
- H2O + L-Cysteine => NH3 + Pyruvate + H+ + H2S in the cytosol. L-Cysteine hydrogen-sulfide-lyase (deaminating; pyruvate-forming) (EC 4.1.99.1, 4.4.1.1, 4.4.1.28), encoded by DESMER_RS10410.
- H2S + O-Succinyl-L-homoserine => Succinate + Homocysteine in the cytosol. O4-succinyl-L-homoserine:hydrogen sulfide S-(3-amino-3-carboxypropyl)transferase (EC 2.5.1.-, 2.5.1.48), encoded by DESMER_RS02190.
- Homocysteine + 5-Methyltetrahydrofolate <=> L-Methionine + Tetrahydrofolate in the cytosol. 5-Methyltetrahydrofolate:L-homocysteine S-methyltransferase (EC 2.1.1.13), encoded by (DESMER_RS16650 and DESMER_RS14435 and DESMER_RS16750 and DESMER_RS11365 and DESMER_RS10645 and DESMER_RS17200 and DESMER_RS11370 and DESMER_RS16735 and DESMER_RS07830 and DESMER_RS14695 and DESMER_RS07705 and DESMER_RS10635 and DESMER_RS19490 and DESMER_RS02450 and DESMER_RS15365) or DESMER_RS19475.
- H2O + ATP + L-Methionine => Phosphate + PPi + S-Adenosyl-L-methionine + H+ in the cytosol. ATP:L-methionine S-adenosyltransferase (EC 2.5.1.6), encoded by DESMER_RS18205.
- S-Adenosyl-L-methionine + H+ => CO2 + S-Adenosylmethioninamine in the cytosol. S-adenosyl-L-methionine carboxy-lyase [(5-deoxy-5-adenosyl)(3-aminopropyl)methylsulfonium-forming] (EC 4.1.1.50), encoded by DESMER_RS00080 or DESMER_RS05770.
- Putrescine + S-Adenosylmethioninamine => H+ + 5-Methylthioadenosine + Spermidine in the cytosol. S-Adenosylmethioninamine:putrescine 3-aminopropyltransferase (EC 2.5.1.16), encoded by DESMER_RS00640.
- H2O + 5-Methylthioadenosine <=> Adenine + 5-Methylthio-D-ribose in the cytosol. Methylthioadenosine methylthioribohydrolase (EC 3.2.2.16, 3.2.2.9), encoded by DESMER_RS11570.
- Phosphate + 5-Methylthioadenosine <=> Adenine + methylthioribose-1-phosphate in the cytosol. S-methyl-5'-thioadenosine:phosphate S-methyl-5-thio-alpha-D-ribosyl-transferase (EC 2.4.2.28), encoded by DESMER_RS17950.
- H2O + S-Adenosyl-homocysteine <=> Adenine + S-Ribosylhomocysteine in the cytosol. S-Adenosyl-L-homocysteine homocysteinylribohydrolase (EC 3.2.2.9), encoded by DESMER_RS11570.
- methylthioribose-1-phosphate <=> methylthioribulose-1-phosphate in the cytosol. 5-Methylthio-5-deoxy-D-ribose-1-phosphate ketol-isomerase (EC 5.3.1.23), encoded by DESMER_RS17945.
- H2O + L-Methionine + trdox <=> L-Methionine S-oxide + trdrd in the cytosol. L-methionine:oxidized-thioredoxin S-oxidoreductase (EC 1.8.4.13, 1.8.4.14), encoded by DESMER_RS04070.
- H2S2O3 + O-Acetyl-L-homoserine + trdrd => Acetate + H+ + Sulfite + Homocysteine + trdox in the cytosol. O-acetyl-L-homoserine acetate-lyase (L-homocysteine forming), encoded by DESMER_RS02190.
- H2O + S-Adenosyl-homocysteine <=> Homocysteine + Adenosine in the cytosol. S-Adenosyl-L-homocysteine hydrolase (EC 3.3.1.1), encoded by DESMER_RS08025 and DESMER_RS19175.
- H2S + O-Acetyl-L-homoserine => Acetate + Homocysteine in the cytosol. O-acetyl-L-homoserine:hydrogen sulfide S-(3-amino-3-carboxypropyl)transferase (EC 2.5.1.49, 4.2.99.10), encoded by DESMER_RS02190.
- Succinyl-CoA + L-Homoserine => CoA + O-Succinyl-L-homoserine in the cytosol. Succinyl-CoA:L-homoserine O-succinyltransferase (EC 2.3.1.46), encoded by DESMER_RS02185.